Cardiolipin Biosynthesis CL(a-13:0/a-17:0/i-18:0/i-14:0)[rac] (SMP0594752)

Organism: Rattus norvegicus
Category: Metabolite Pathway / Metabolic
Propagated by homology from SMP0366444

Summary:
Cardiolipin (CL) is an important component of the inner mitochondrial membrane where it constitutes about 20% of the total lipid composition. It is essential for the optimal function of numerous enzymes that are involved in mitochondrial energy metabolism (Wikipedia). Cardiolipin biosynthesis occurs mainly in the mitochondria, but there also exists an alternative synthesis route for CDP-diacylglycerol that takes place in the endoplasmic reticulum. This second route may supplement this pathway. All membrane-localized enzymes are coloured dark green in the image. First, dihydroxyacetone phosphate (or glycerone phosphate) from glycolysis is used by the cytosolic enzyme glycerol-3-phosphate dehydrogenase [NAD(+)] to synthesize sn-glycerol 3-phosphate. Second, the mitochondrial outer membrane enzyme glycerol-3-phosphate acyltransferase esterifies an acyl-group to the sn-1 position of sn-glycerol 3-phosphate to form 1-acyl-sn-glycerol 3-phosphate (lysophosphatidic acid or LPA). Third, the enzyme 1-acyl-sn-glycerol-3-phosphate acyltransferase converts LPA into phosphatidic acid (PA or 1,2-diacyl-sn-glycerol 3-phosphate) by esterifying an acyl-group to the sn-2 position of the glycerol backbone. PA is then transferred to the inner mitochondrial membrane to continue cardiolipin synthesis. Fourth, magnesium-dependent phosphatidate cytidylyltransferase catalyzes the conversion of PA into CDP-diacylglycerol. Fifth, CDP-diacylglycerol--glycerol-3-phosphate 3-phosphatidyltransferase synthesizes phosphatidylglycerophosphate (PGP). Sixth, phosphatidylglycerophosphatase and protein-tyrosine phosphatase dephosphorylates PGP to form phosphatidylglycerol (PG). Last, cardiolipin synthase catalyzes the synthesis of cardiolipin by transferring a phosphatidyl group from a second CDP-diacylglycerol to PG. It requires a divalent metal cation cofactor.

References:
PMID 15057822, PMID 22673903, PMID 15489334, PMID 15632090